One subsystem of EMBL GEMs Odoribacter laneus YIT 12061, a genome-scale metabolic model of Odoribacter laneus YIT 12061: 17 reactions and 12 genes.
The model file names no subsystems; reactions are grouped by the subsystem or pathway that their identifiers have in BiGG, VMH, KEGG or MetaCyc, so a group may be only a fragment of its pathway.

reaction | equation | compartment | EC | gene rule | PMID
Alkaline phosphatase  Dihydroneopterin | 2-Amino-4-hydroxy-6-(erythro-1,2,3-trihydroxypropyl)dihydropteridine triphosphate + 3 H2O -> Dihydroneopterin + 2 H+ + 3 Phosphate | cytosol | 3.1.3.1 | HMPREF9449_RS06030 or HMPREF9449_RS10970 | -
Formimidoyltransferase cyclodeaminase reversible | 2 H+ + 5forthf c -> 5,10-Methenyltetrahydrofolate + Ammonium | cytosol | 4.3.1.4 | - | -
Methenyltetrahydrofolate cyclohydrolase | H2O + 5,10-Methenyltetrahydrofolate <-> 10-Formyltetrahydrofolate + H+ | cytosol | 3.5.4.9 | HMPREF9449_RS04930 or folD | -
Methylenetetrahydrofolate dehydrogenase (NADP) | 5,10-Methylenetetrahydrofolate + NADP+ <-> 5,10-Methenyltetrahydrofolate + NADPH | cytosol | 1.5.1.5 | folD | -
Tetrahydrofolate aminomethyltransferase | H2O + 5,10-Methenyltetrahydrofolate -> 5-Formyltetrahydrofolate + H+ | cytosol | 2.1.2.10 | glyA | -
5 formethyltetrahydrofolate cyclo ligase | 5-Formyltetrahydrofolate + ATP -> ADP + 5,10-Methenyltetrahydrofolate + Phosphate | cytosol | 6.3.3.2 | HMPREF9449_RS08540 | -
5-Formyltetrahydrofolate | 5-Formyltetrahydrofolate + L-Glutamate + H+ -> 5,6,7,8-Tetrahydrofolate + N-Formyl-L-glutamate | cytosol | 2.1.2.5 | ftcD | -
Formate-tetrahydrofolate ligase | ATP + Formate + 5,6,7,8-Tetrahydrofolate -> 10-Formyltetrahydrofolate + ADP + Phosphate | cytosol | 6.3.4.3 | HMPREF9449_RS04930 | -
Formimidoyltransferase cyclodeaminase | L-Glutamate + 5forthf c <-> H+ + 5,6,7,8-Tetrahydrofolate + N-Formimidoyl-L-glutamate | cytosol | 4.3.1.4 | ftcD | -
Glycolaldehyde dehydrogenase | Glycolaldehyde + H2O + NAD+ -> Glycolate + 2 H+ + NADH | cytosol | 1.2.1.21 | HMPREF9449_RS03475 | -
2-amino-4-hydroxy-6-hydroxymethyldihydropteridine diphosphokinase | ATP + 2 Amino 4 hydroxy 6 hydroxymethyl 7 8 dihydropteridine -> AMP + H+ + 2 Amino 4 hydroxy 6 hydroxymethyl 7 8 dihydropteridine diphosphate | cytosol | - | folK | -
Dihydropteroate synthase | 4-Aminobenzoate + 2 Amino 4 hydroxy 6 hydroxymethyl 7 8 dihydropteridine diphosphate -> Dihydropteroate + Diphosphate | cytosol | 2.5.1.15 | folP | -
5,10-methylenetetrahydrofolate reductase (NADH) | 2 H+ + 5,10-Methylenetetrahydrofolate + NADH -> 5-Methyltetrahydrofolate + NAD+ | cytosol | 1.5.1.20 | metF | -
5,10-methylenetetrahydrofolate reductase (NADH) | H+ + 5,10-Methylenetetrahydrofolate + NADH -> 5-Methyltetrahydrofolate + NAD+ | cytosol | 1.5.1.20 | metF | -
5 10 methylenetetrahydrofolatereductase  NADPH | 2 H+ + 5,10-Methylenetetrahydrofolate + NADPH -> 5-Methyltetrahydrofolate + NADP+ | cytosol | 1.5.1.20 | metF | -
Dihydrofolate reductase | 7,8-Dihydrofolate + NADP+ <-> NADPH + Folate | cytosol | - | HMPREF9449_RS07065 | -
Folate reductase | NADPH + Folate -> 7,8-Dihydrofolate + NADP+ | cytosol | 1.5.1.3 | - | -

Subsystem: Folate Metabolism